Gut microbiome atlas model msp_0144: Naphthalene degradation
Organism: [Clostridium] sp. CAG:138 (metagenomic species pangenome msp_0144)
3 reactions.
The model file names no subsystems; reactions are grouped by the subsystem or pathway that their identifiers have in BiGG, VMH, KEGG or MetaCyc, so a group may be only a fragment of its pathway.

1. salicylate,NADH:oxygen oxidoreductase, EC 1.14.13.1
   NADH + O2 + 2 H+ + 3-Methylsalicylate -> H2O + NAD + CO2 + 3-Methylcatechol  (cytosol)

2. salicylate,NADH:oxygen oxidoreductase, EC 1.14.13.1
   NADH + O2 + 2 H+ + 4-Hydroxymethylsalicylate -> H2O + NAD + CO2 + 4-Hydroxymethylcatechol  (cytosol)

3. salicylate,NADH:oxygen oxidoreductase, EC 1.14.13.1
   NADH + O2 + 2 H+ + m-Cresotic acid -> H2O + NAD + CO2 + 4-Methylcatechol  (cytosol)